# Cardiolipin Biosynthesis CL(11:0/i-12:0/17:0/22:0) (SMP0186746)

Organism: Homo sapiens
Category: Metabolite Pathway / Metabolic

## Summary
Cardiolipin (CL) is an important component of the inner mitochondrial membrane where it constitutes about 20% of the total lipid composition. It is essential for the optimal function of numerous enzymes that are involved in mitochondrial energy metabolism (Wikipedia). Cardiolipin biosynthesis occurs mainly in the mitochondria, but there also exists an alternative synthesis route for CDP-diacylglycerol that takes place in the endoplasmic reticulum. This second route may supplement this pathway. All membrane-localized enzymes are coloured dark green in the image. First, dihydroxyacetone phosphate (or glycerone phosphate) from glycolysis is used by the cytosolic enzyme glycerol-3-phosphate dehydrogenase [NAD(+)] to synthesize sn-glycerol 3-phosphate. Second, the mitochondrial outer membrane enzyme glycerol-3-phosphate acyltransferase esterifies an acyl-group to the sn-1 position of sn-glycerol 3-phosphate to form 1-acyl-sn-glycerol 3-phosphate (lysophosphatidic acid or LPA). Third, the enzyme 1-acyl-sn-glycerol-3-phosphate acyltransferase converts LPA into phosphatidic acid (PA or 1,2-diacyl-sn-glycerol 3-phosphate) by esterifying an acyl-group to the sn-2 position of the glycerol backbone. PA is then transferred to the inner mitochondrial membrane to continue cardiolipin synthesis. Fourth, magnesium-dependent phosphatidate cytidylyltransferase catalyzes the conversion of PA into CDP-diacylglycerol. Fifth, CDP-diacylglycerol--glycerol-3-phosphate 3-phosphatidyltransferase synthesizes phosphatidylglycerophosphate (PGP). Sixth, phosphatidylglycerophosphatase and protein-tyrosine phosphatase dephosphorylates PGP to form phosphatidylglycerol (PG). Last, cardiolipin synthase catalyzes the synthesis of cardiolipin by transferring a phosphatidyl group from a second CDP-diacylglycerol to PG. It requires a divalent metal cation cofactor.

## References
PMID 16678169, PMID 21173190, PMID 22409430, PMID 18238778, PMID 16460752, PMID 24549054, PMID 7772607, PMID 14702039, PMID 17974005